KBase model GCF_000284015.1: Transport
Organism: Blastococcus saxobsidens DD2
52 reactions and 61 genes.
The model file names no subsystems; reactions are grouped by the subsystem or pathway that their identifiers have in BiGG, VMH, KEGG or MetaCyc, so a group may be only a fragment of its pathway.

1. Transport of dicarboxylates, extracellular (rxn05561_c0), EC 2.A.56.-.-
   H+ [extracellular space] + Fumarate [extracellular space] <-> H+ [cytosol] + Fumarate [cytosol]
   Genes: BLASA_RS20070

2. Transport of succinate, extracellular (rxn05654_c0), EC 2.A.56.-.-
   Succinate [extracellular space] + H+ [extracellular space] <-> Succinate [cytosol] + H+ [cytosol]
   Genes: BLASA_RS20070

3. L-methionine R-oxide transport via ABC system (rxn05614_c0)
   H2O [cytosol] + ATP [cytosol] + L-methionine R-oxide [extracellular space] -> ADP [cytosol] + Phosphate [cytosol] + H+ [cytosol] + L-methionine R-oxide [cytosol]
   Genes: BLASA_RS12555 and BLASA_RS12560

4. Lead (Pb+2) ABC transporter (rxn10344_c0)
   H2O [cytosol] + ATP [cytosol] + Pb [cytosol] -> ADP [cytosol] + Phosphate [cytosol] + H+ [cytosol] + Pb [extracellular space]
   Genes: BLASA_RS08655 and BLASA_RS15335 and BLASA_RS07475 and BLASA_RS06245 and BLASA_RS08625 and BLASA_RS04525 and BLASA_RS08600

5. arsenobetaine transport in via proton symport (rxn05505_c0)
   H+ [extracellular space] + ARSENOBETAINE [extracellular space] <-> H+ [cytosol] + ARSENOBETAINE [cytosol]
   Genes: BLASA_RS18445

6. oligopeptide-transporting ATPase (rxn05542_c0), EC 3.6.3.23, 3.A.1.5.-
   H2O [cytosol] + ATP [cytosol] + L-alanylglycine [extracellular space] -> ADP [cytosol] + Phosphate [cytosol] + H+ [cytosol] + L-alanylglycine [cytosol]
   Genes: (BLASA_RS04295 and BLASA_RS01300 and BLASA_RS07640 and BLASA_RS12835) or BLASA_RS04285 or (BLASA_RS12840 and BLASA_RS02175 and BLASA_RS07635 and BLASA_RS04290) or (BLASA_RS07625 and BLASA_RS02160 and BLASA_RS01280) or (BLASA_RS14740 and BLASA_RS12855 and BLASA_RS04275)

7. Dipeptide transport via ABC system (ala-thr) (rxn05545_c0), EC 3.A.1.5.-
   H2O [cytosol] + ATP [cytosol] + ala-L-Thr-L [extracellular space] -> ADP [cytosol] + Phosphate [cytosol] + H+ [cytosol] + ala-L-Thr-L [cytosol]
   Genes: (BLASA_RS04295 and BLASA_RS01300 and BLASA_RS07640 and BLASA_RS12835) or BLASA_RS04285 or (BLASA_RS12840 and BLASA_RS02175 and BLASA_RS07635 and BLASA_RS04290) or (BLASA_RS07625 and BLASA_RS02160 and BLASA_RS01280) or (BLASA_RS14740 and BLASA_RS12855 and BLASA_RS04275)

8. Dipeptide transport via ABC system (ala-glu) (rxn05541_c0), EC 3.A.1.5.-
   H2O [cytosol] + ATP [cytosol] + ala-L-glu-L [extracellular space] -> ADP [cytosol] + Phosphate [cytosol] + H+ [cytosol] + ala-L-glu-L [cytosol]
   Genes: (BLASA_RS04295 and BLASA_RS07640 and BLASA_RS01300 and BLASA_RS12835) or BLASA_RS04285 or (BLASA_RS12840 and BLASA_RS07635 and BLASA_RS02175 and BLASA_RS04290) or (BLASA_RS07625 and BLASA_RS02160 and BLASA_RS01280) or (BLASA_RS14740 and BLASA_RS12855 and BLASA_RS04275)

9. oligopeptide-transporting ATPase (rxn05539_c0), EC 3.6.3.23, 3.A.1.5.-
   H2O [cytosol] + ATP [cytosol] + Cys-Gly [extracellular space] -> ADP [cytosol] + Phosphate [cytosol] + H+ [cytosol] + Cys-Gly [cytosol]
   Genes: (BLASA_RS04295 and BLASA_RS01300 and BLASA_RS07640 and BLASA_RS12835) or BLASA_RS04285 or (BLASA_RS12840 and BLASA_RS02175 and BLASA_RS07635 and BLASA_RS04290) or (BLASA_RS07625 and BLASA_RS02160 and BLASA_RS01280) or (BLASA_RS14740 and BLASA_RS12855 and BLASA_RS04275)

10. Ammonia transport via diffusion (rxn05466_c0)
   NH3 [extracellular space] <-> NH3 [cytosol]
   Genes: BLASA_RS17280

11. oligopeptide-transporting ATPase (rxn05535_c0), EC 3.6.3.23, 3.A.1.5.-
   H2O [cytosol] + ATP [cytosol] + Gly-Met [extracellular space] -> ADP [cytosol] + Phosphate [cytosol] + H+ [cytosol] + Gly-Met [cytosol]
   Genes: (BLASA_RS04295 and BLASA_RS07640 and BLASA_RS01300 and BLASA_RS12835) or BLASA_RS04285 or (BLASA_RS12840 and BLASA_RS07635 and BLASA_RS02175 and BLASA_RS04290) or (BLASA_RS07625 and BLASA_RS02160 and BLASA_RS01280) or (BLASA_RS14740 and BLASA_RS12855 and BLASA_RS04275)

12. cytochrome oxidase bo3 (ubiquinol-8: 2.5 protons) (rxn10113_c0)
   0.5 O2 [cytosol] + 2.5 H+ [cytosol] + Ubiquinol-8 [cytosol] -> H2O [cytosol] + 2.5 H+ [extracellular space] + Ubiquinone-8 [cytosol]
   Genes: BLASA_RS04195 or (BLASA_RS09480 and BLASA_RS23540 and BLASA_RS13995 and BLASA_RS09475)

13. oligopeptide-transporting ATPase (rxn05533_c0), EC 3.6.3.23, 3.A.1.5.-
   H2O [cytosol] + ATP [cytosol] + ala-L-asp-L [extracellular space] -> ADP [cytosol] + Phosphate [cytosol] + H+ [cytosol] + ala-L-asp-L [cytosol]
   Genes: (BLASA_RS04295 and BLASA_RS07640 and BLASA_RS01300 and BLASA_RS12835) or BLASA_RS04285 or (BLASA_RS12840 and BLASA_RS07635 and BLASA_RS02175 and BLASA_RS04290) or (BLASA_RS07625 and BLASA_RS02160 and BLASA_RS01280) or (BLASA_RS14740 and BLASA_RS12855 and BLASA_RS04275)

14. Gly-Phe ABC transporters (rxn12850_c0), EC 3.A.1.5.-
   H2O [cytosol] + ATP [cytosol] + Gly-Phe [extracellular space] -> ADP [cytosol] + Phosphate [cytosol] + H+ [cytosol] + Gly-Phe [cytosol]
   Genes: (BLASA_RS04295 and BLASA_RS01300 and BLASA_RS07640 and BLASA_RS12835) or BLASA_RS04285 or (BLASA_RS12840 and BLASA_RS02175 and BLASA_RS07635 and BLASA_RS04290) or (BLASA_RS07625 and BLASA_RS02160 and BLASA_RS01280) or (BLASA_RS14740 and BLASA_RS12855 and BLASA_RS04275)

15. Gly-Cys ABC transporters (rxn12848_c0), EC 3.A.1.5.-
   H2O [cytosol] + ATP [cytosol] + Gly-Cys [extracellular space] -> ADP [cytosol] + Phosphate [cytosol] + H+ [cytosol] + Gly-Cys [cytosol]
   Genes: (BLASA_RS04295 and BLASA_RS01300 and BLASA_RS07640 and BLASA_RS12835) or BLASA_RS04285 or (BLASA_RS12840 and BLASA_RS02175 and BLASA_RS07635 and BLASA_RS04290) or (BLASA_RS07625 and BLASA_RS02160 and BLASA_RS01280) or (BLASA_RS14740 and BLASA_RS12855 and BLASA_RS04275)

16. oligopeptide-transporting ATPase (rxn05547_c0), EC 3.6.3.23, 3.A.1.5.-
   H2O [cytosol] + ATP [cytosol] + Gly-Gln [extracellular space] -> ADP [cytosol] + Phosphate [cytosol] + H+ [cytosol] + Gly-Gln [cytosol]
   Genes: (BLASA_RS04295 and BLASA_RS01300 and BLASA_RS07640 and BLASA_RS12835) or BLASA_RS04285 or (BLASA_RS12840 and BLASA_RS07635 and BLASA_RS02175 and BLASA_RS04290) or (BLASA_RS07625 and BLASA_RS02160 and BLASA_RS01280) or (BLASA_RS14740 and BLASA_RS12855 and BLASA_RS04275)

17. ATP phosphohydrolase (vitamin B12-importing) (rxn05515_c0), EC 3.6.3.33
   H2O [cytosol] + ATP [cytosol] + Vitamin B12r [extracellular space] -> ADP [cytosol] + Phosphate [cytosol] + H+ [cytosol] + Vitamin B12r [cytosol]
   Genes: BLASA_RS04425

18. cytosine transport in via proton symport (rxn05527_c0)
   H+ [extracellular space] + Cytosine [extracellular space] <-> H+ [cytosol] + Cytosine [cytosol]
   Genes: BLASA_RS04610

19. glycine reversible transport via sodium symport (rxn10537_c0)
   Glycine [extracellular space] + Na+ [extracellular space] <-> Glycine [cytosol] + Na+ [cytosol]
   Genes: BLASA_RS05660

20. monosaccharide-transporting ATPase (rxn05549_c0), EC 3.6.3.17
   H2O [cytosol] + ATP [cytosol] + Thyminose [extracellular space] -> ADP [cytosol] + Phosphate [cytosol] + H+ [cytosol] + Thyminose [cytosol]
   Genes: BLASA_RS14315 and BLASA_RS19180 and BLASA_RS14945 and BLASA_RS22725 and BLASA_RS06390 and BLASA_RS16515

21. ZN2t4 (rxn05315_c0)
   Zn2+ [cytosol] + H+ [extracellular space] + K+ [extracellular space] <-> Zn2+ [extracellular space] + H+ [cytosol] + K+ [cytosol]
   Genes: BLASA_RS05680

22. Gly-Try ABC transporters (rxn12851_c0), EC 3.A.1.5.-
   H2O [cytosol] + ATP [cytosol] + Gly-Tyr [extracellular space] -> ADP [cytosol] + Phosphate [cytosol] + H+ [cytosol] + Gly-Tyr [cytosol]
   Genes: (BLASA_RS04295 and BLASA_RS01300 and BLASA_RS07640 and BLASA_RS12835) or BLASA_RS04285 or (BLASA_RS12840 and BLASA_RS07635 and BLASA_RS02175 and BLASA_RS04290) or (BLASA_RS07625 and BLASA_RS02160 and BLASA_RS01280) or (BLASA_RS14740 and BLASA_RS12855 and BLASA_RS04275)

23. Proton sodium antiport (rxn05209_c0)
   H+ [cytosol] + Na+ [extracellular space] <-> H+ [extracellular space] + Na+ [cytosol]
   Genes: BLASA_RS20600

24. Glycine betaine transport via proton symport, reversible (rxn05579_c0), EC 2.A.1.6.-
   H+ [extracellular space] + BET [extracellular space] <-> H+ [cytosol] + BET [cytosol]
   Genes: BLASA_RS18445

25. cobalt transport in/out via permease (no H+) (rxn10474_c0)
   Co2+ [cytosol] <-> Co2+ [extracellular space]
   Genes: BLASA_RS03405 and BLASA_RS04710

26. L-methionine S-oxide transport via ABC system (rxn05613_c0)
   H2O [cytosol] + ATP [cytosol] + L-Methionine S-oxide [extracellular space] -> ADP [cytosol] + Phosphate [cytosol] + H+ [cytosol] + L-Methionine S-oxide [cytosol]
   Genes: BLASA_RS12555 and BLASA_RS12560

27. oligopeptide-transporting ATPase (rxn05544_c0), EC 3.6.3.23, 3.A.1.5.-
   H2O [cytosol] + ATP [cytosol] + Ala-Leu [extracellular space] -> ADP [cytosol] + Phosphate [cytosol] + H+ [cytosol] + Ala-Leu [cytosol]
   Genes: (BLASA_RS04295 and BLASA_RS07640 and BLASA_RS01300 and BLASA_RS12835) or BLASA_RS04285 or (BLASA_RS12840 and BLASA_RS07635 and BLASA_RS02175 and BLASA_RS04290) or (BLASA_RS07625 and BLASA_RS02160 and BLASA_RS01280) or (BLASA_RS14740 and BLASA_RS12855 and BLASA_RS04275)

28. cadminum transport out via antiport (rxn05517_c0)
   H+ [extracellular space] + K+ [extracellular space] + Cd2+ [cytosol] <-> H+ [cytosol] + K+ [cytosol] + Cd2+ [extracellular space]
   Genes: BLASA_RS05680

29. oligopeptide-transporting ATPase (rxn05537_c0), EC 3.6.3.23
   H2O [cytosol] + ATP [cytosol] + gly-asp-L [extracellular space] -> ADP [cytosol] + Phosphate [cytosol] + H+ [cytosol] + gly-asp-L [cytosol]
   Genes: (BLASA_RS04295 and BLASA_RS01300 and BLASA_RS07640 and BLASA_RS12835) or BLASA_RS04285 or (BLASA_RS12840 and BLASA_RS07635 and BLASA_RS02175 and BLASA_RS04290) or (BLASA_RS07625 and BLASA_RS02160 and BLASA_RS01280) or (BLASA_RS14740 and BLASA_RS12855 and BLASA_RS04275)

30. nitrate transport in via proton symport (rxn05627_c0)
   H+ [extracellular space] + Nitrate [extracellular space] <-> H+ [cytosol] + Nitrate [cytosol]
   Genes: BLASA_RS22200

31. Hypoxanthine ion-coupled transport (rxn05201_c0)
   H+ [extracellular space] + HYXN [extracellular space] <-> H+ [cytosol] + HYXN [cytosol]
   Genes: BLASA_RS02970

32. Dipeptide transport via ABC system (gly-pro-L) (rxn05538_c0), EC 3.A.1.5.-
   H2O [cytosol] + ATP [cytosol] + gly-pro-L [extracellular space] -> ADP [cytosol] + Phosphate [cytosol] + H+ [cytosol] + gly-pro-L [cytosol]
   Genes: (BLASA_RS04295 and BLASA_RS07640 and BLASA_RS01300 and BLASA_RS12835) or BLASA_RS04285 or (BLASA_RS12840 and BLASA_RS07635 and BLASA_RS02175 and BLASA_RS04290) or (BLASA_RS07625 and BLASA_RS02160 and BLASA_RS01280) or (BLASA_RS14740 and BLASA_RS12855 and BLASA_RS04275)

33. sulfate transport in via proton symport (rxn05651_c0), EC 2.A.53.-.-
   Sulfate [extracellular space] + H+ [extracellular space] <-> Sulfate [cytosol] + H+ [cytosol]
   Genes: BLASA_RS05060

34. cytochrome-c oxidase (H+/e- = 2) (rxn10043_c0), EC 1.9.3.1
   0.5 O2 [cytosol] + 6 H+ [cytosol] + 2 Cytochrome c2+ [cytosol] <-> H2O [cytosol] + 4 H+ [extracellular space] + 2 Cytochrome c3+ [cytosol]
   Genes: BLASA_RS22310 and BLASA_RS09465 and BLASA_RS13960 and BLASA_RS13965 and BLASA_RS05255 and BLASA_RS09490 and BLASA_RS13840 and BLASA_RS13835

35. D-ribose transport out via ABC system (rxn05644_c0), EC 3.A.1.2.-
   H2O [cytosol] + ATP [cytosol] + D-Ribose [cytosol] -> ADP [cytosol] + Phosphate [cytosol] + H+ [cytosol] + D-Ribose [extracellular space]
   Genes: BLASA_RS14315 and BLASA_RS19180 and BLASA_RS22725 and BLASA_RS06390 and BLASA_RS14945 and BLASA_RS16515

36. Gly-Leu ABC transporters (rxn12849_c0), EC 3.A.1.5.-
   H2O [cytosol] + ATP [cytosol] + Gly-Leu [extracellular space] -> ADP [cytosol] + Phosphate [cytosol] + H+ [cytosol] + Gly-Leu [cytosol]
   Genes: (BLASA_RS04295 and BLASA_RS01300 and BLASA_RS07640 and BLASA_RS12835) or BLASA_RS04285 or (BLASA_RS12840 and BLASA_RS02175 and BLASA_RS07635 and BLASA_RS04290) or (BLASA_RS07625 and BLASA_RS02160 and BLASA_RS01280) or (BLASA_RS14740 and BLASA_RS12855 and BLASA_RS04275)

37. Biotin ABC transporter (rxn05223_c0)
   H2O [cytosol] + ATP [cytosol] + BIOT [extracellular space] -> ADP [cytosol] + Phosphate [cytosol] + H+ [cytosol] + BIOT [cytosol]
   Genes: BLASA_RS20010 and BLASA_RS06035

38. O2 transport via diffusion (rxn05468_c0)
   O2 [extracellular space] <-> O2 [cytosol]

39. Vitamin ABC transport (rxn05187_c0)
   H2O [cytosol] + ATP [cytosol] + Vitamin B12 [extracellular space] -> ADP [cytosol] + Phosphate [cytosol] + H+ [cytosol] + Vitamin B12 [cytosol]
   Genes: BLASA_RS04425

40. choline transport via proton symport (rxn09692_c0)
   H+ [extracellular space] + Choline [extracellular space] <-> H+ [cytosol] + Choline [cytosol]
   Genes: BLASA_RS07425 and BLASA_RS20980

41. Dipeptide transport via ABC system (gly-glu) (rxn05534_c0)
   H2O [cytosol] + ATP [cytosol] + gly-glu-L [extracellular space] -> ADP [cytosol] + Phosphate [cytosol] + H+ [cytosol] + gly-glu-L [cytosol]
   Genes: (BLASA_RS04295 and BLASA_RS01300 and BLASA_RS07640 and BLASA_RS12835) or BLASA_RS04285 or (BLASA_RS12840 and BLASA_RS07635 and BLASA_RS02175 and BLASA_RS04290) or (BLASA_RS07625 and BLASA_RS02160 and BLASA_RS01280) or (BLASA_RS14740 and BLASA_RS12855 and BLASA_RS04275)

42. oligopeptide-transporting ATPase (rxn05540_c0), EC 3.6.3.23, 3.A.1.5.-
   H2O [cytosol] + ATP [cytosol] + Ala-Gln [extracellular space] -> ADP [cytosol] + Phosphate [cytosol] + H+ [cytosol] + Ala-Gln [cytosol]
   Genes: (BLASA_RS04295 and BLASA_RS01300 and BLASA_RS07640 and BLASA_RS12835) or BLASA_RS04285 or (BLASA_RS12840 and BLASA_RS07635 and BLASA_RS02175 and BLASA_RS04290) or (BLASA_RS07625 and BLASA_RS02160 and BLASA_RS01280) or (BLASA_RS14740 and BLASA_RS12855 and BLASA_RS04275)

43. Uracil permease (rxn05197_c0), EC 2.A.40.-.-
   H+ [extracellular space] + Uracil [extracellular space] <-> H+ [cytosol] + Uracil [cytosol]
   Genes: BLASA_RS00660

44. Dipeptide transport via ABC system (met-ala) (rxn05536_c0), EC 3.A.1.5.-
   H2O [cytosol] + ATP [cytosol] + met-L-ala-L [extracellular space] -> ADP [cytosol] + Phosphate [cytosol] + H+ [cytosol] + met-L-ala-L [cytosol]
   Genes: (BLASA_RS04295 and BLASA_RS07640 and BLASA_RS01300 and BLASA_RS12835) or BLASA_RS04285 or (BLASA_RS12840 and BLASA_RS02175 and BLASA_RS07635 and BLASA_RS04290) or (BLASA_RS07625 and BLASA_RS02160 and BLASA_RS01280) or (BLASA_RS14740 and BLASA_RS12855 and BLASA_RS04275)

45. Dipeptide transport via ABC system (gly-asn) (rxn05546_c0), EC 3.A.1.5.-
   H2O [cytosol] + ATP [cytosol] + gly-asn-L [extracellular space] -> ADP [cytosol] + Phosphate [cytosol] + H+ [cytosol] + gly-asn-L [cytosol]
   Genes: (BLASA_RS04295 and BLASA_RS07640 and BLASA_RS01300 and BLASA_RS12835) or BLASA_RS04285 or (BLASA_RS12840 and BLASA_RS02175 and BLASA_RS07635 and BLASA_RS04290) or (BLASA_RS07625 and BLASA_RS02160 and BLASA_RS01280) or (BLASA_RS14740 and BLASA_RS12855 and BLASA_RS04275)

46. oligopeptide-transporting ATPase (rxn05543_c0), EC 3.6.3.23, 3.A.1.5.-
   H2O [cytosol] + ATP [cytosol] + Ala-His [extracellular space] -> ADP [cytosol] + Phosphate [cytosol] + H+ [cytosol] + Ala-His [cytosol]
   Genes: (BLASA_RS04295 and BLASA_RS07640 and BLASA_RS01300 and BLASA_RS12835) or BLASA_RS04285 or (BLASA_RS12840 and BLASA_RS02175 and BLASA_RS07635 and BLASA_RS04290) or (BLASA_RS07625 and BLASA_RS02160 and BLASA_RS01280) or (BLASA_RS14740 and BLASA_RS12855 and BLASA_RS04275)

47. CO2 transporter via diffusion (rxn05467_c0)
   CO2 [extracellular space] <-> CO2 [cytosol]

48. chlorideion transport out via diffusion (rxn10473_c0)
   Cl- [extracellular space] -> Cl- [cytosol]

49. Copper transport via ABC system (rxn10481_c0)
   H2O [cytosol] + ATP [cytosol] + Cu2+ [extracellular space] -> ADP [cytosol] + Phosphate [cytosol] + Cu2+ [cytosol] + H+ [cytosol]
   Genes: BLASA_RS08655 and BLASA_RS15335 and BLASA_RS07475 and BLASA_RS06245 and BLASA_RS08625 and BLASA_RS04525 and BLASA_RS08600

50. Copper-transporting ATPase (rxn05528_c0), EC 3.6.3.-, 3.6.3.4, 3.A.3.-.-
   H2O [cytosol] + ATP [cytosol] + Cu2+ [cytosol] -> ADP [cytosol] + Phosphate [cytosol] + Cu2+ [extracellular space] + H+ [cytosol]
   Genes: BLASA_RS08600 and BLASA_RS15335 and BLASA_RS07475 and BLASA_RS06245 and BLASA_RS08625 and BLASA_RS04525 and BLASA_RS08655

51. Mg2+-importing ATPase (rxn10571_c0), EC 3.6.3.2, 7.2.2.m
   H2O [cytosol] + ATP [cytosol] + Mg [extracellular space] -> ADP [cytosol] + Phosphate [cytosol] + H+ [cytosol] + Mg [cytosol]

52. magnesium transport in/out via permease (no H+) (rxn05616_c0), EC 1.A.35.-.-
   Mg [cytosol] <-> Mg [extracellular space]
   Genes: BLASA_RS03405 and BLASA_RS04710